Cardiolipin Biosynthesis CL(16:0/18:0/i-20:0/23:0) (SMP0206126)

Organism: Homo sapiens
Category: Metabolite Pathway / Metabolic

Description:
Cardiolipin (CL) is an important component of the inner mitochondrial membrane where it constitutes about 20% of the total lipid composition. It is essential for the optimal function of numerous enzymes that are involved in mitochondrial energy metabolism (Wikipedia). Cardiolipin biosynthesis occurs mainly in the mitochondria, but there also exists an alternative synthesis route for CDP-diacylglycerol that takes place in the endoplasmic reticulum. This second route may supplement this pathway. All membrane-localized enzymes are coloured dark green in the image. First, dihydroxyacetone phosphate (or glycerone phosphate) from glycolysis is used by the cytosolic enzyme glycerol-3-phosphate dehydrogenase [NAD(+)] to synthesize sn-glycerol 3-phosphate. Second, the mitochondrial outer membrane enzyme glycerol-3-phosphate acyltransferase esterifies an acyl-group to the sn-1 position of sn-glycerol 3-phosphate to form 1-acyl-sn-glycerol 3-phosphate (lysophosphatidic acid or LPA). Third, the enzyme 1-acyl-sn-glycerol-3-phosphate acyltransferase converts LPA into phosphatidic acid (PA or 1,2-diacyl-sn-glycerol 3-phosphate) by esterifying an acyl-group to the sn-2 position of the glycerol backbone. PA is then transferred to the inner mitochondrial membrane to continue cardiolipin synthesis. Fourth, magnesium-dependent phosphatidate cytidylyltransferase catalyzes the conversion of PA into CDP-diacylglycerol. Fifth, CDP-diacylglycerol--glycerol-3-phosphate 3-phosphatidyltransferase synthesizes phosphatidylglycerophosphate (PGP). Sixth, phosphatidylglycerophosphatase and protein-tyrosine phosphatase dephosphorylates PGP to form phosphatidylglycerol (PG). Last, cardiolipin synthase catalyzes the synthesis of cardiolipin by transferring a phosphatidyl group from a second CDP-diacylglycerol to PG. It requires a divalent metal cation cofactor.

References:
PMID 16678169, PMID 21173190, PMID 22409430, PMID 16460752, PMID 24549054, PMID 7772607, PMID 14702039, PMID 17974005